# Biosynthesis of cofactors - Anaerococcus vaginalis
KEGG pathway avg01240
Organism: Anaerococcus vaginalis (Prokaryotes > Bacteria > other Bacillota > Anaerococcus)
The steps and any description are KEGG's general ones. This genome's genes are matched to them by orthology.
Class: Pathway map

Coenzyme A biosynthesis, pantothenate => CoA (module M00120, complete in this genome):
1. Pantothenate => D-4'-Phosphopantothenate. ATP + Pantothenate <=> ADP + D-4'-Phosphopantothenate (R03018, EC 2.7.1.33). Catalysed by type III pantothenate kinase: I6H45_02745.
2. D-4'-Phosphopantothenate => (R)-4'-Phosphopantothenoyl-L-cysteine. CTP + D-4'-Phosphopantothenate + L-Cysteine <=> CMP + Diphosphate + (R)-4'-Phosphopantothenoyl-L-cysteine (R04231, EC 6.3.2.5). Catalysed by phosphopantothenoylcysteine decarboxylase / phosphopantothenate---cysteine ligase: coaBC (I6H45_04935).
3. (R)-4'-Phosphopantothenoyl-L-cysteine => Pantetheine 4'-phosphate. (R)-4'-Phosphopantothenoyl-L-cysteine <=> Pantetheine 4'-phosphate + CO2 (R03269, EC 4.1.1.36). Catalysed by phosphopantothenoylcysteine decarboxylase / phosphopantothenate---cysteine ligase: coaBC.
4. Pantetheine 4'-phosphate => Dephospho-CoA. ATP + Pantetheine 4'-phosphate <=> Diphosphate + Dephospho-CoA (R03035, EC 2.7.7.3). Catalysed by pantetheine-phosphate adenylyltransferase: coaD (I6H45_05360).
5. Dephospho-CoA => CoA. ATP + Dephospho-CoA <=> ADP + CoA (R00130, EC 2.7.1.24). Catalysed by dephospho-CoA kinase: I6H45_03510.

Riboflavin biosynthesis, plants and bacteria, GTP => riboflavin/FMN/FAD (module M00125, partly present):
1. GTP => 2,5-Diamino-6-(5-phospho-D-ribosylamino)pyrimidin-4(3H)-one. GTP + 4 H2O <=> Formate + 2,5-Diamino-6-(5-phospho-D-ribosylamino)pyrimidin-4(3H)-one + 2 Orthophosphate (R00425, EC 3.5.4.25). Catalysed by 3,4-dihydroxy 2-butanone 4-phosphate synthase / GTP cyclohydrolase II: ribA (I6H45_04260).
2. 2,5-Diamino-6-(5-phospho-D-ribosylamino)pyrimidin-4(3H)-one => 5-Amino-6-(5'-phosphoribosylamino)uracil. 2,5-Diamino-6-(5-phospho-D-ribosylamino)pyrimidin-4(3H)-one + H2O <=> 5-Amino-6-(5'-phosphoribosylamino)uracil + Ammonia (R03459, EC 3.5.4.26). Catalysed by diaminohydroxyphosphoribosylaminopyrimidine deaminase / 5-amino-6-(5-phosphoribosylamino)uracil reductase: ribD (I6H45_04250).
3. 5-Amino-6-(5'-phosphoribosylamino)uracil => 5-Amino-6-(5'-phospho-D-ribitylamino)uracil. 5-Amino-6-(5'-phospho-D-ribitylamino)uracil + NADP+ <=> 5-Amino-6-(5'-phosphoribosylamino)uracil + NADPH + H+ (R03458, EC 1.1.1.193). Catalysed by diaminohydroxyphosphoribosylaminopyrimidine deaminase / 5-amino-6-(5-phosphoribosylamino)uracil reductase: ribD.
4. 5-Amino-6-(5'-phospho-D-ribitylamino)uracil => 5-Amino-6-(1-D-ribitylamino)uracil. Reaction R07280. No gene is listed for this step.
5. New starting compound: D-Ribulose 5-phosphate => L-3,4-Dihydroxybutan-2-one 4-phosphate. D-Ribulose 5-phosphate <=> L-3,4-Dihydroxybutan-2-one 4-phosphate + Formate (R07281, EC 4.1.99.12). Catalysed by 3,4-dihydroxy 2-butanone 4-phosphate synthase / GTP cyclohydrolase II: ribA.
6. 5-Amino-6-(1-D-ribitylamino)uracil + L-3,4-Dihydroxybutan-2-one 4-phosphate => 6,7-Dimethyl-8-(D-ribityl)lumazine. 5-Amino-6-(1-D-ribitylamino)uracil + L-3,4-Dihydroxybutan-2-one 4-phosphate <=> 6,7-Dimethyl-8-(D-ribityl)lumazine + 2 H2O + Orthophosphate (R04457, EC 2.5.1.78). Catalysed by 6,7-dimethyl-8-ribityllumazine synthase: I6H45_04265.
7. 6,7-Dimethyl-8-(D-ribityl)lumazine => Riboflavin. 2 6,7-Dimethyl-8-(D-ribityl)lumazine <=> Riboflavin + 5-Amino-6-(1-D-ribitylamino)uracil (R00066, EC 2.5.1.9). Catalysed by riboflavin synthase: I6H45_04255.
8. Riboflavin => FMN. ATP + Riboflavin <=> ADP + FMN (R00549, EC 2.7.1.26). Catalysed by riboflavin kinase / FMN adenylyltransferase: I6H45_02680.
9. FMN => FAD. ATP + FMN <=> Diphosphate + FAD (R00161, EC 2.7.7.2). Catalysed by riboflavin kinase / FMN adenylyltransferase: I6H45_02680.

Thiamine biosynthesis, prokaryotes, AIR (+ DXP/tyrosine) => TMP/TPP (module M00127, partly present):
1. Sulfur-carrier protein => Adenylyl-[sulfur-carrier protein]. Sulfur-carrier protein + ATP <=> Adenylyl-[sulfur-carrier protein] + Diphosphate (R07459, EC 2.7.7.73). Catalysed by sulfur carrier protein ThiS adenylyltransferase: thiF (I6H45_07445).
2. Adenylyl-[sulfur-carrier protein] => Thiocarboxy-[sulfur-carrier protein]. [Enzyme]-S-sulfanylcysteine + Adenylyl-[sulfur-carrier protein] + Reduced acceptor <=> AMP + Thiocarboxy-[sulfur-carrier protein] + [Enzyme]-cysteine + Acceptor (R07461, EC 2.8.1.4). Catalysed by tRNA uracil 4-sulfurtransferase: thiI (I6H45_04740).
3. New starting compound: L-Tyrosine => Iminoglycine. L-Tyrosine + S-Adenosyl-L-methionine + Reduced acceptor <=> Iminoglycine + 4-Cresol + 5'-Deoxyadenosine + L-Methionine + Acceptor (R10246, EC 4.1.99.19). Catalysed by 2-iminoacetate synthase: hydG (I6H45_05445), thiH (I6H45_07435).
4. 1-Deoxy-D-xylulose 5-phosphate + Iminoglycine + Thiocarboxy-[sulfur-carrier protein] => 2-[(2R,5Z)-2-Carboxy-4-methylthiazol-5(2H)-ylidene]ethyl phosphate. 1-Deoxy-D-xylulose 5-phosphate + Iminoglycine + Thiocarboxy-[sulfur-carrier protein] <=> 2-[(2R,5Z)-2-Carboxy-4-methylthiazol-5(2H)-ylidene]ethyl phosphate + Sulfur-carrier protein + 2 H2O (R10247, EC 2.8.1.10). Catalysed by thiazole synthase: I6H45_07440.
5. 2-[(2R,5Z)-2-Carboxy-4-methylthiazol-5(2H)-ylidene]ethyl phosphate => 2-(2-Carboxy-4-methylthiazol-5-yl)ethyl phosphate. Reaction R09977. No gene is listed for this step.
6. New starting compound: Aminoimidazole ribotide => 4-Amino-2-methyl-5-(phosphooxymethyl)pyrimidine. Aminoimidazole ribotide + S-Adenosyl-L-methionine <=> 4-Amino-2-methyl-5-(phosphooxymethyl)pyrimidine + 5'-Deoxyadenosine + L-Methionine + Formate + CO (R03472, EC 4.1.99.17). Catalysed by phosphomethylpyrimidine synthase: thiC (I6H45_05765).
7. 4-Amino-2-methyl-5-(phosphooxymethyl)pyrimidine => 4-Amino-5-hydroxymethyl-2-methylpyrimidine diphosphate. ATP + 4-Amino-2-methyl-5-(phosphooxymethyl)pyrimidine <=> ADP + 4-Amino-5-hydroxymethyl-2-methylpyrimidine diphosphate (R04509, EC 2.7.4.7). Catalysed by hydroxymethylpyrimidine/phosphomethylpyrimidine kinase: thiD (I6H45_00985).
8. 4-Amino-5-hydroxymethyl-2-methylpyrimidine diphosphate + 2-(2-Carboxy-4-methylthiazol-5-yl)ethyl phosphate => Thiamin monophosphate. 4-Amino-5-hydroxymethyl-2-methylpyrimidine diphosphate + 2-(2-Carboxy-4-methylthiazol-5-yl)ethyl phosphate <=> Thiamin monophosphate + Diphosphate + CO2 (R10712, EC 2.5.1.3). Catalysed by thiamine-phosphate pyrophosphorylase: thiE (I6H45_07420).
9. Thiamin monophosphate => Thiamin diphosphate. Reaction R00617. No gene is listed for this step.

De novo pyrimidine biosynthesis, glutamine (+ PRPP) => UMP (module M00051, partly present):
1. L-Glutamine => Carbamoyl phosphate. Reaction R00575. No gene is listed for this step.
2. Carbamoyl phosphate => N-Carbamoyl-L-aspartate. Carbamoyl phosphate + L-Aspartate <=> Orthophosphate + N-Carbamoyl-L-aspartate (R01397, EC 2.1.3.2). Catalysed by aspartate carbamoyltransferase catalytic subunit: pyrB (I6H45_05115); aspartate carbamoyltransferase regulatory subunit: I6H45_05110.
3. N-Carbamoyl-L-aspartate => (S)-Dihydroorotate. (S)-Dihydroorotate + H2O <=> N-Carbamoyl-L-aspartate (R01993, EC 3.5.2.3). Catalysed by dihydroorotase: I6H45_05105.
4. (S)-Dihydroorotate => Orotate. (S)-Dihydroorotate + NAD+ <=> Orotate + H+ + NADH (R01869, EC 1.3.1.14). Catalysed by dihydroorotate dehydrogenase electron transfer subunit: I6H45_05095; dihydroorotate dehydrogenase (NAD+) catalytic subunit: I6H45_05090.
5. Orotate + 5-Phospho-alpha-D-ribose 1-diphosphate => Orotidine 5'-phosphate. Orotidine 5'-phosphate + Diphosphate <=> Orotate + 5-Phospho-alpha-D-ribose 1-diphosphate (R01870, EC 2.4.2.10). Catalysed by orotate phosphoribosyltransferase: I6H45_05085.
6. Orotidine 5'-phosphate => UMP. Orotidine 5'-phosphate <=> UMP + CO2 (R00965, EC 4.1.1.23). Catalysed by orotidine-5'-phosphate decarboxylase: pyrF (I6H45_05100).

Molybdenum cofactor biosynthesis, GTP => molybdenum cofactor (module M00880, partly present):
1. GTP => (8S)-3',8-Cyclo-7,8-dihydroguanosine 5'-triphosphate. GTP + S-Adenosyl-L-methionine + Reduced acceptor <=> (8S)-3',8-Cyclo-7,8-dihydroguanosine 5'-triphosphate + 5'-Deoxyadenosine + L-Methionine + Acceptor (R09394, EC 4.1.99.22). Catalysed by GTP 3',8-cyclase: moaA (I6H45_07775).
2. (8S)-3',8-Cyclo-7,8-dihydroguanosine 5'-triphosphate => Precursor Z. (8S)-3',8-Cyclo-7,8-dihydroguanosine 5'-triphosphate + H2O <=> Precursor Z + Diphosphate (R11372, EC 4.6.1.17). Catalysed by cyclic pyranopterin monophosphate synthase: moaC (I6H45_07770).
3. Precursor Z => Molybdopterin. Reaction R09395. No gene is listed for this step.
4. Molybdopterin => Adenylated molybdopterin. ATP + Molybdopterin <=> Diphosphate + Adenylated molybdopterin (R09726, EC 2.7.7.75). Catalysed by molybdopterin adenylyltransferase: I6H45_07765.
5. Adenylated molybdopterin => Molybdoenzyme molybdenum cofactor. Adenylated molybdopterin + Molybdate <=> Molybdoenzyme molybdenum cofactor + AMP + H2O (R09735, EC 2.10.1.1). Catalysed by molybdopterin molybdotransferase: I6H45_01950, I6H45_01955.

C1-unit interconversion, prokaryotes (module M00140, partly present):
1. Tetrahydrofolate => 5,10-Methylenetetrahydrofolate. Reaction R00945. No gene is listed for this step.
2. 5,10-Methylenetetrahydrofolate <=> 5,10-Methenyltetrahydrofolate. 5,10-Methylenetetrahydrofolate + NADP+ <=> 5,10-Methenyltetrahydrofolate + NADPH (R01220, EC 1.5.1.5). Catalysed by methylenetetrahydrofolate dehydrogenase (NADP+) / methenyltetrahydrofolate cyclohydrolase: I6H45_05555.
3. 5,10-Methenyltetrahydrofolate <=> 10-Formyltetrahydrofolate. 5,10-Methenyltetrahydrofolate + H2O <=> 10-Formyltetrahydrofolate + H+ (R01655, EC 3.5.4.9). Catalysed by methylenetetrahydrofolate dehydrogenase (NADP+) / methenyltetrahydrofolate cyclohydrolase: I6H45_05555; methenyltetrahydrofolate cyclohydrolase: I6H45_08760.
4. 10-Formyltetrahydrofolate => Tetrahydrofolate. Tetrahydrofolate + Formate + ATP <=> ADP + Orthophosphate + 10-Formyltetrahydrofolate (R00943, EC 6.3.4.3). Catalysed by formate--tetrahydrofolate ligase: I6H45_05065.

Further reactions:
* L-Glutamate => L-Glutamyl-tRNA(Glu). tRNA(Glu) + L-Glutamate + ATP <=> L-Glutamyl-tRNA(Glu) + Diphosphate + AMP (R05578, EC 6.1.1.24). Catalysed by nondiscriminating glutamyl-tRNA synthetase: I6H45_00605.
* 3-Ketoglutaryl-[acp] methyl ester => 3-Hydroxyglutaryl-[acp] methyl ester. 3-Ketoglutaryl-[acp] methyl ester + NADPH + H+ <=> 3-Hydroxyglutaryl-[acp] methyl ester + NADP+ (R10116, EC 1.1.1.100). Catalysed by 3-oxoacyl-[acyl-carrier protein] reductase: fabG (I6H45_02510).
* 3-Ketopimeloyl-[acp] methyl ester => 3-Hydroxypimeloyl-[acp] methyl ester. 3-Ketopimeloyl-[acp] methyl ester + NADPH + H+ <=> 3-Hydroxypimeloyl-[acp] methyl ester + NADP+ (R10120, EC 1.1.1.100). Catalysed by 3-oxoacyl-[acyl-carrier protein] reductase: fabG.
* 1,4-Dihydroxy-2-naphthoate + all-trans-Polyprenyl diphosphate => Demethylmenaquinol. all-trans-Polyprenyl diphosphate + 1,4-Dihydroxy-2-naphthoate <=> Demethylmenaquinol + Diphosphate + CO2 (R10757, EC 2.5.1.74). Catalysed by 1,4-dihydroxy-2-naphthoate polyprenyltransferase: I6H45_08090.
* Demethylmenaquinol => Menaquinol. Demethylmenaquinol + S-Adenosyl-L-methionine <=> Menaquinol + S-Adenosyl-L-homocysteine (R09736, EC 2.1.1.163). Catalysed by demethylmenaquinone methyltransferase / 2-methoxy-6-polyprenyl-1,4-benzoquinol methylase: I6H45_08085.
* 2-Methoxy-6-all-trans-polyprenyl-1,4-benzoquinol => 5-Methoxy-2-methyl-3-(all-trans-polyprenyl)benzene-1,4-diol. S-Adenosyl-L-methionine + 2-Methoxy-6-all-trans-polyprenyl-1,4-benzoquinol <=> S-Adenosyl-L-homocysteine + 5-Methoxy-2-methyl-3-(all-trans-polyprenyl)benzene-1,4-diol (R09737, EC 2.1.1.201). Catalysed by demethylmenaquinone methyltransferase / 2-methoxy-6-polyprenyl-1,4-benzoquinol methylase: I6H45_08085.
* N1-(5-Phospho-alpha-D-ribosyl)-5,6-dimethylbenzimidazole => alpha-Ribazole. N1-(5-Phospho-alpha-D-ribosyl)-5,6-dimethylbenzimidazole + H2O <=> alpha-Ribazole + Orthophosphate (R04594, EC 3.1.3.73). Catalysed by alpha-ribazole phosphatase: I6H45_05140.
* Nicotinate D-ribonucleotide => Deamino-NAD+. ATP + Nicotinate D-ribonucleotide <=> Diphosphate + Deamino-NAD+ (R03005, EC 2.7.7.18). Catalysed by nicotinate-nucleotide adenylyltransferase: nadD (I6H45_04770).
* Deamino-NAD+ => NAD+. ATP + Deamino-NAD+ + L-Glutamine + H2O <=> AMP + Diphosphate + NAD+ + L-Glutamate (R00257, EC 6.3.5.1). Catalysed by NAD+ synthase (glutamine-hydrolysing): nadE (I6H45_02395).
* D-Fructose 6-phosphate => D-Mannose 6-phosphate. D-Mannose 6-phosphate <=> D-Fructose 6-phosphate (R00772, EC 5.3.1.8). Catalysed by mannose-6-phosphate isomerase: I6H45_00420.
* Dihydropteroate => Dihydrofolate. ATP + Dihydropteroate + L-Glutamate <=> ADP + Orthophosphate + Dihydrofolate (R02237, EC 6.3.2.12, 6.3.2.17). Catalysed by dihydrofolate synthase / folylpolyglutamate synthase: I6H45_04400.
* Dihydrofolate <=> Tetrahydrofolate. Tetrahydrofolate + NAD+ <=> Dihydrofolate + NADH + H+ (R00936, EC 1.5.1.3). Catalysed by dihydrofolate reductase: I6H45_01855.
* Dihydrofolate <=> Tetrahydrofolate. Tetrahydrofolate + NADP+ <=> Dihydrofolate + NADPH + H+ (R00939, EC 1.5.1.3). Catalysed by dihydrofolate reductase: I6H45_01855.
* UDP-glucose => UDP-glucuronate. UDP-glucose + H2O + 2 NAD+ <=> UDP-glucuronate + 2 NADH + 2 H+ (R00286, EC 1.1.1.22). Catalysed by UDPglucose 6-dehydrogenase: I6H45_08145.
* Thiamine => Thiamin diphosphate. ATP + Thiamine <=> AMP + Thiamin diphosphate (R00619, EC 2.7.6.2). Catalysed by thiamine pyrophosphokinase: I6H45_01440.
* Dethiobiotin => Biotin. Dethiobiotin + Sulfur donor + 2 S-Adenosyl-L-methionine + 2 e- + 2 H+ <=> Biotin + 2 L-Methionine + 2 5'-Deoxyadenosine (R01078, EC 2.8.1.6). Catalysed by biotin synthase: hydE (I6H45_01865).
* L-Aspartate => beta-Alanine. L-Aspartate <=> beta-Alanine + CO2 (R00489, EC 4.1.1.11). Catalysed by aspartate 1-decarboxylase: I6H45_00495.
* (R)-Pantoate + beta-Alanine => Pantothenate. ATP + (R)-Pantoate + beta-Alanine <=> AMP + Diphosphate + Pantothenate (R02473, EC 6.3.2.1). Catalysed by pantoate--beta-alanine ligase: I6H45_00490.
* 3-Aminopropanal => beta-Alanine. 3-Aminopropanal + NAD+ + H2O <=> beta-Alanine + NADH + H+ (R00904, EC 1.2.1.3). Catalysed by aldehyde dehydrogenase (NAD+): I6H45_05590.
* AMP => ADP. ATP + AMP <=> 2 ADP (R00127, EC 2.7.4.3). Catalysed by adenylate kinase: I6H45_01780.
* UMP <=> UDP. ATP + UMP <=> ADP + UDP (R00158, EC 2.7.4.22). Catalysed by uridylate kinase: I6H45_03630.
* L-Glutamate => gamma-L-Glutamyl-L-cysteine. ATP + L-Glutamate + L-Cysteine <=> ADP + Orthophosphate + gamma-L-Glutamyl-L-cysteine (R00894, EC 6.3.2.2). Catalysed by glutamate---cysteine ligase: I6H45_00270.
* D-Ribose 5-phosphate + D-Glyceraldehyde 3-phosphate + L-Glutamine => Pyridoxal phosphate. D-Ribose 5-phosphate + D-Glyceraldehyde 3-phosphate + L-Glutamine <=> Pyridoxal phosphate + L-Glutamate + 3 H2O + Orthophosphate (R10089, EC 4.3.3.6). Catalysed by pyridoxal 5'-phosphate synthase pdxS subunit: pdxS (I6H45_02520).
* GTP => 7,8-Dihydroneopterin 3'-triphosphate. GTP + H2O <=> 7,8-Dihydroneopterin 3'-triphosphate + Formate (R00424, EC 3.5.4.16). Catalysed by GTP cyclohydrolase I: I6H45_05570.
* 4-Methyl-5-(2-phosphooxyethyl)thiazole + 4-Amino-5-hydroxymethyl-2-methylpyrimidine diphosphate => Thiamin monophosphate. 4-Amino-5-hydroxymethyl-2-methylpyrimidine diphosphate + 4-Methyl-5-(2-phosphooxyethyl)thiazole <=> Diphosphate + Thiamin monophosphate (R03223, EC 2.5.1.3). Catalysed by thiamine-phosphate pyrophosphorylase: thiE.
* NAD+ => NADP+. ATP + NAD+ <=> ADP + NADP+ (R00104, EC 2.7.1.23). Catalysed by NAD+ kinase: I6H45_04485.
* Dihydrofolate <=> Folate. Dihydrofolate + NAD+ <=> Folate + NADH + H+ (R02235, EC 1.5.1.3). Catalysed by dihydrofolate reductase: I6H45_01855.
* Folate => Tetrahydrofolate. Tetrahydrofolate + 2 NAD+ <=> Folate + 2 NADH + 2 H+ (R00937, EC 1.5.1.3). Catalysed by dihydrofolate reductase: I6H45_01855.
* Tetrahydrofolate <=> THF-L-glutamate. ATP + Tetrahydrofolate + L-Glutamate <=> ADP + Orthophosphate + THF-L-glutamate (R00942, EC 6.3.2.17). Catalysed by dihydrofolate synthase / folylpolyglutamate synthase: I6H45_04400.
* Folate => Tetrahydrofolate. Tetrahydrofolate + 2 NADP+ <=> Folate + 2 NADPH + 2 H+ (R00940, EC 1.5.1.3). Catalysed by dihydrofolate reductase: I6H45_01855.
* Dihydrofolate <=> Folate. Dihydrofolate + NADP+ <=> Folate + NADPH + H+ (R02236, EC 1.5.1.3). Catalysed by dihydrofolate reductase: I6H45_01855.
* UDP-glucuronate <=> UDP-D-galacturonate (R01385, EC 5.1.3.6). Catalysed by UDP-glucuronate 4-epimerase: I6H45_08150.
* 4-Amino-5-hydroxymethyl-2-methylpyrimidine => 4-Amino-2-methyl-5-(phosphooxymethyl)pyrimidine. ATP + 4-Amino-5-hydroxymethyl-2-methylpyrimidine <=> ADP + 4-Amino-2-methyl-5-(phosphooxymethyl)pyrimidine (R03471, EC 2.7.1.49). Catalysed by hydroxymethylpyrimidine/phosphomethylpyrimidine kinase: thiD.
* 5-(2-Hydroxyethyl)-4-methylthiazole => 4-Methyl-5-(2-phosphooxyethyl)thiazole. ATP + 5-(2-Hydroxyethyl)-4-methylthiazole <=> ADP + 4-Methyl-5-(2-phosphooxyethyl)thiazole (R04448, EC 2.7.1.50). Catalysed by hydroxyethylthiazole kinase: thiM (I6H45_07425).
* Pyridoxal <=> Pyridoxal phosphate. ATP + Pyridoxal <=> ADP + Pyridoxal phosphate (R00174, EC 2.7.1.35). Catalysed by pyridoxine kinase: I6H45_01595.
* L-Methionine => S-Adenosyl-L-methionine. Orthophosphate + Diphosphate + S-Adenosyl-L-methionine <=> ATP + L-Methionine + H2O (R00177, EC 2.5.1.6). Catalysed by S-adenosylmethionine synthetase: I6H45_00455.
* Nicotinamide => Nicotinate. Nicotinamide + H2O <=> Nicotinate + Ammonia (R01268, EC 3.5.1.19). Catalysed by nicotinamidase/pyrazinamidase: I6H45_07505.
* Nicotinate => Nicotinate D-ribonucleotide. Nicotinate D-ribonucleotide + Diphosphate + ADP + Orthophosphate <=> Nicotinate + 5-Phospho-alpha-D-ribose 1-diphosphate + ATP + H2O + H+ (R01724, EC 6.3.4.21). Catalysed by nicotinate phosphoribosyltransferase: I6H45_00350.
* Pyridoxine <=> Pyridoxine phosphate. ATP + Pyridoxine <=> ADP + Pyridoxine phosphate (R01909, EC 2.7.1.35). Catalysed by pyridoxine kinase: I6H45_01595.
* L-Cysteine => [Enzyme]-S-sulfanylcysteine. [Enzyme]-cysteine + L-Cysteine <=> [Enzyme]-S-sulfanylcysteine + L-Alanine (R07460, EC 2.8.1.7). Catalysed by cysteine desulfurase: I6H45_02590, I6H45_04735.
* 7,8-Dihydrobiopterin => Tetrahydrobiopterin. Tetrahydrobiopterin + NADP+ <=> 7,8-Dihydrobiopterin + NADPH + H+ (R11765, EC 1.5.1.3). Catalysed by dihydrofolate reductase: I6H45_01855.
* THF-polyglutamate <=> THF-polyglutamate. ATP + THF-polyglutamate(n) + L-Glutamate <=> ADP + Orthophosphate + THF-polyglutamate(n+1) (R04241, EC 6.3.2.17). Catalysed by dihydrofolate synthase / folylpolyglutamate synthase: I6H45_04400.

Modules complete in this genome:
* Coenzyme A biosynthesis, pantothenate => CoA (M00120)
